A KEGG organism pathway
Organism: Micromonospora maris (Prokaryotes > Bacteria > Actinomycetota > Micromonospora)
The steps and any description are KEGG's general ones. This genome's genes are matched to them by orthology.

Reaction sequence 1:
Step 1: Pyruvate => (S)-2-Acetolactate. (S)-2-Acetolactate + CO2 <=> 2 Pyruvate (R00226, EC 2.2.1.6). Catalysed by acetolactate synthase I/II/III large subunit: VAB18032_11195, VAB18032_17840, VAB18032_20640, VAB18032_22255; acetolactate synthase I/III small subunit: ilvH (VAB18032_11200).
Step 2: (S)-2-Acetolactate <=> 3-Hydroxy-3-methyl-2-oxobutanoic acid (R05071, EC 1.1.1.86). Catalysed by ketol-acid reductoisomerase: VAB18032_11205.
Step 3: 3-Hydroxy-3-methyl-2-oxobutanoic acid => (R)-2,3-Dihydroxy-3-methylbutanoate. (R)-2,3-Dihydroxy-3-methylbutanoate + NADP+ <=> 3-Hydroxy-3-methyl-2-oxobutanoic acid + NADPH + H+ (R04440, EC 1.1.1.86). Catalysed by ketol-acid reductoisomerase: VAB18032_11205.
- Alternative to steps 2-3: (S)-2-Acetolactate => (R)-2,3-Dihydroxy-3-methylbutanoate. (R)-2,3-Dihydroxy-3-methylbutanoate + NADP+ <=> (S)-2-Acetolactate + NADPH + H+ (R04439, EC 1.1.1.86). Catalysed by ketol-acid reductoisomerase: VAB18032_11205.
Step 4: (R)-2,3-Dihydroxy-3-methylbutanoate => 3-Methyl-2-oxobutanoic acid. (R)-2,3-Dihydroxy-3-methylbutanoate <=> 3-Methyl-2-oxobutanoic acid + H2O (R04441, EC 4.2.1.9). Catalysed by dihydroxy-acid dehydratase: VAB18032_11185.
Step 5: 3-Methyl-2-oxobutanoic acid <=> L-Valine. L-Valine + 2-Oxoglutarate <=> 3-Methyl-2-oxobutanoic acid + L-Glutamate (R01214, EC 2.6.1.42). Catalysed by branched-chain amino acid aminotransferase: VAB18032_11230.
Step 6: New starting compound: 2-Oxobutanoate => (S)-2-Aceto-2-hydroxybutanoate. Pyruvate + 2-Oxobutanoate <=> (S)-2-Aceto-2-hydroxybutanoate + CO2 (R08648, EC 2.2.1.6). Catalysed by acetolactate synthase I/II/III large subunit: VAB18032_11195, VAB18032_17840, VAB18032_20640, VAB18032_22255; acetolactate synthase I/III small subunit: ilvH.
Step 7: (S)-2-Aceto-2-hydroxybutanoate <=> (R)-3-Hydroxy-3-methyl-2-oxopentanoate (R05069, EC 1.1.1.86). Catalysed by ketol-acid reductoisomerase: VAB18032_11205.
Step 8: (R)-3-Hydroxy-3-methyl-2-oxopentanoate => (R)-2,3-Dihydroxy-3-methylpentanoate. (R)-2,3-Dihydroxy-3-methylpentanoate + NADP+ <=> (R)-3-Hydroxy-3-methyl-2-oxopentanoate + NADPH + H+ (R05068, EC 1.1.1.86). Catalysed by ketol-acid reductoisomerase: VAB18032_11205.
Step 9: (R)-2,3-Dihydroxy-3-methylpentanoate => (S)-3-Methyl-2-oxopentanoic acid. (R)-2,3-Dihydroxy-3-methylpentanoate <=> (S)-3-Methyl-2-oxopentanoic acid + H2O (R05070, EC 4.2.1.9). Catalysed by dihydroxy-acid dehydratase: VAB18032_11185.
Step 10: (S)-3-Methyl-2-oxopentanoic acid <=> L-Isoleucine. L-Isoleucine + 2-Oxoglutarate <=> (S)-3-Methyl-2-oxopentanoic acid + L-Glutamate (R02199, EC 2.6.1.42). Catalysed by branched-chain amino acid aminotransferase: VAB18032_11230.

Reaction sequence 2:
Step 1: L-Aspartate => 4-Phospho-L-aspartate. ATP + L-Aspartate <=> ADP + 4-Phospho-L-aspartate (R00480, EC 2.7.2.4). Catalysed by aspartate kinase: VAB18032_03170.
Step 2: 4-Phospho-L-aspartate => L-Aspartate 4-semialdehyde. L-Aspartate 4-semialdehyde + Orthophosphate + NADP+ <=> 4-Phospho-L-aspartate + NADPH + H+ (R02291, EC 1.2.1.11). Catalysed by aspartate-semialdehyde dehydrogenase: VAB18032_03165, VAB18032_29131.
Step 3: L-Aspartate 4-semialdehyde => (2S,4S)-4-Hydroxy-2,3,4,5-tetrahydrodipicolinate. L-Aspartate 4-semialdehyde + Pyruvate <=> (2S,4S)-4-Hydroxy-2,3,4,5-tetrahydrodipicolinate + H2O (R10147, EC 4.3.3.7). Catalysed by 4-hydroxy-tetrahydrodipicolinate synthase: VAB18032_12055, VAB18032_19790.
Step 4: (2S,4S)-4-Hydroxy-2,3,4,5-tetrahydrodipicolinate => 2,3,4,5-Tetrahydrodipicolinate. 2,3,4,5-Tetrahydrodipicolinate + NAD+ + H2O <=> (2S,4S)-4-Hydroxy-2,3,4,5-tetrahydrodipicolinate + NADH + H+ (R04198, EC 1.17.1.8). Catalysed by 4-hydroxy-tetrahydrodipicolinate reductase: VAB18032_12020. Alternatively: 2,3,4,5-Tetrahydrodipicolinate + NADP+ + H2O <=> (2S,4S)-4-Hydroxy-2,3,4,5-tetrahydrodipicolinate + NADPH + H+ (R04199, EC 1.17.1.8). Catalysed by 4-hydroxy-tetrahydrodipicolinate reductase: VAB18032_12020.
Step 5: 2,3,4,5-Tetrahydrodipicolinate => N-Succinyl-2-L-amino-6-oxoheptanedioate. Succinyl-CoA + 2,3,4,5-Tetrahydrodipicolinate + H2O <=> CoA + N-Succinyl-2-L-amino-6-oxoheptanedioate (R04365, EC 2.3.1.117). Catalysed by 2,3,4,5-tetrahydropyridine-2,6-dicarboxylate N-succinyltransferase: VAB18032_00245.
Step 6: N-Succinyl-2-L-amino-6-oxoheptanedioate => N-Succinyl-LL-2,6-diaminoheptanedioate. N-Succinyl-LL-2,6-diaminoheptanedioate + 2-Oxoglutarate <=> N-Succinyl-2-L-amino-6-oxoheptanedioate + L-Glutamate (R04475, EC 2.6.1.17). Catalysed by acetylornithine/N-succinyldiaminopimelate aminotransferase: argD (VAB18032_15235); N-succinyldiaminopimelate aminotransferase: VAB18032_00820, VAB18032_22265.
Step 7: N-Succinyl-LL-2,6-diaminoheptanedioate => LL-2,6-Diaminoheptanedioate. N-Succinyl-LL-2,6-diaminoheptanedioate + H2O <=> Succinate + LL-2,6-Diaminoheptanedioate (R02734, EC 3.5.1.18). Catalysed by succinyl-diaminopimelate desuccinylase: VAB18032_00240.
Step 8: LL-2,6-Diaminoheptanedioate <=> meso-2,6-Diaminoheptanedioate (R02735, EC 5.1.1.7). Catalysed by diaminopimelate epimerase: VAB18032_12370.
Step 9: meso-2,6-Diaminoheptanedioate => L-Lysine. meso-2,6-Diaminoheptanedioate <=> L-Lysine + CO2 (R00451, EC 4.1.1.20). Catalysed by diaminopimelate decarboxylase: VAB18032_24945, VAB18032_29706.

Reaction sequence 3:
Step 1: Glycerone phosphate <=> D-Glyceraldehyde 3-phosphate. D-Glyceraldehyde 3-phosphate <=> Glycerone phosphate (R01015, EC 5.3.1.1). Catalysed by triosephosphate isomerase (TIM): tpiA (VAB18032_26010).
Step 2: D-Glyceraldehyde 3-phosphate <=> 3-Phospho-D-glyceroyl phosphate. D-Glyceraldehyde 3-phosphate + Orthophosphate + NAD+ <=> 3-Phospho-D-glyceroyl phosphate + NADH + H+ (R01061, EC 1.2.1.12). Catalysed by glyceraldehyde 3-phosphate dehydrogenase (phosphorylating): VAB18032_26020.
Step 3: 3-Phospho-D-glyceroyl phosphate <=> 3-Phospho-D-glycerate. ATP + 3-Phospho-D-glycerate <=> ADP + 3-Phospho-D-glyceroyl phosphate (R01512, EC 2.7.2.3). Catalysed by phosphoglycerate kinase: VAB18032_26015.
Step 4: 3-Phospho-D-glycerate <=> 2-Phospho-D-glycerate. 2-Phospho-D-glycerate <=> 3-Phospho-D-glycerate (R01518, EC 5.4.2.11). Catalysed by 2,3-bisphosphoglycerate-dependent phosphoglycerate mutase: VAB18032_01900.
Step 5: 2-Phospho-D-glycerate <=> Phosphoenolpyruvate. 2-Phospho-D-glycerate <=> Phosphoenolpyruvate + H2O (R00658, EC 4.2.1.11). Catalysed by enolase 1/2/3: eno (VAB18032_09175).
Step 6: Phosphoenolpyruvate => Pyruvate. ATP + Pyruvate <=> ADP + Phosphoenolpyruvate (R00200, EC 2.7.1.40). Catalysed by pyruvate kinase: VAB18032_26330.

Reaction sequence 4:
Step 1: L-Aspartate => 4-Phospho-L-aspartate. Reaction R00480 (VAB18032_03170), as in step 1 of reaction sequence 2.
Step 2: 4-Phospho-L-aspartate => L-Aspartate 4-semialdehyde. Reaction R02291 (VAB18032_03165, VAB18032_29131), as in step 2 of reaction sequence 2.
Step 3: L-Aspartate 4-semialdehyde => L-Homoserine. L-Homoserine + NAD+ <=> L-Aspartate 4-semialdehyde + NADH + H+ (R01773, EC 1.1.1.3). Catalysed by homoserine dehydrogenase: VAB18032_29701. Alternatively: L-Homoserine + NADP+ <=> L-Aspartate 4-semialdehyde + NADPH + H+ (R01775, EC 1.1.1.3). Catalysed by homoserine dehydrogenase: VAB18032_29701.
Step 4: L-Homoserine => O-Phospho-L-homoserine. ATP + L-Homoserine <=> ADP + O-Phospho-L-homoserine (R01771, EC 2.7.1.39). Catalysed by homoserine kinase: VAB18032_29676.
Step 5: O-Phospho-L-homoserine => L-Threonine. O-Phospho-L-homoserine + H2O <=> L-Threonine + Orthophosphate (R01466, EC 4.2.3.1). Catalysed by threonine synthase: VAB18032_02300, VAB18032_10305, VAB18032_17130, VAB18032_29696.

Reaction sequence 5:
Step 1: L-Glutamate => N-Acetyl-L-glutamate. Acetyl-CoA + L-Glutamate <=> CoA + N-Acetyl-L-glutamate (R00259, EC 2.3.1.1). Catalysed by amino-acid N-acetyltransferase: VAB18032_09190; glutamate N-acetyltransferase / amino-acid N-acetyltransferase: argJ (VAB18032_15225); N-acetylglutamate synthase: VAB18032_00290.
Step 2: N-Acetyl-L-glutamate => N-Acetyl-L-glutamate 5-phosphate. ATP + N-Acetyl-L-glutamate <=> ADP + N-Acetyl-L-glutamate 5-phosphate (R02649, EC 2.7.2.8). Catalysed by acetylglutamate kinase: VAB18032_15230.
Step 3: N-Acetyl-L-glutamate 5-phosphate => N-Acetyl-L-glutamate 5-semialdehyde. N-Acetyl-L-glutamate 5-semialdehyde + Orthophosphate + NADP+ <=> N-Acetyl-L-glutamate 5-phosphate + NADPH + H+ (R03443, EC 1.2.1.38). Catalysed by N-acetyl-gamma-glutamyl-phosphate reductase: VAB18032_15220.
Step 4: N-Acetyl-L-glutamate 5-semialdehyde => N-Acetylornithine. N-Acetylornithine + 2-Oxoglutarate <=> N-Acetyl-L-glutamate 5-semialdehyde + L-Glutamate (R02283, EC 2.6.1.11). Catalysed by acetylornithine/N-succinyldiaminopimelate aminotransferase: argD.
Step 5: N-Acetylornithine => L-Ornithine. N-Acetylornithine + L-Glutamate <=> L-Ornithine + N-Acetyl-L-glutamate (R02282, EC 2.3.1.35). Catalysed by glutamate N-acetyltransferase / amino-acid N-acetyltransferase: argJ.

Reaction sequence 6:
Step 1: D-Fructose 6-phosphate + D-Glyceraldehyde 3-phosphate <=> D-Erythrose 4-phosphate + D-Xylulose 5-phosphate (R01067, EC 2.2.1.1). Catalysed by transketolase: VAB18032_03855, VAB18032_03860, VAB18032_25970.
Step 2: D-Erythrose 4-phosphate + D-Fructose 6-phosphate <=> Sedoheptulose 7-phosphate + D-Glyceraldehyde 3-phosphate. Sedoheptulose 7-phosphate + D-Glyceraldehyde 3-phosphate <=> D-Erythrose 4-phosphate + D-Fructose 6-phosphate (R08575, EC 2.2.1.2). Catalysed by transaldolase: VAB18032_25975.
Step 3: Sedoheptulose 7-phosphate + D-Glyceraldehyde 3-phosphate <=> D-Ribose 5-phosphate + D-Xylulose 5-phosphate (R01641, EC 2.2.1.1). Catalysed by transketolase: VAB18032_03855, VAB18032_03860, VAB18032_25970.
Step 4: D-Xylulose 5-phosphate <=> D-Ribulose 5-phosphate. D-Ribulose 5-phosphate <=> D-Xylulose 5-phosphate (R01529, EC 5.1.3.1). Catalysed by ribulose-phosphate 3-epimerase: VAB18032_15085.
Step 5: D-Ribulose 5-phosphate <=> D-Ribose 5-phosphate. D-Ribose 5-phosphate <=> D-Ribulose 5-phosphate (R01056, EC 5.3.1.6). Catalysed by ribose 5-phosphate isomerase B: VAB18032_28691.

Reaction sequence 7:
Step 1: Oxaloacetate + Acetyl-CoA => Citrate. Citrate + CoA <=> Acetyl-CoA + H2O + Oxaloacetate (R00351, EC 2.3.3.1). Catalysed by citrate synthase: VAB18032_06630, VAB18032_15680, VAB18032_23360.
Step 2: Citrate => Isocitrate. Citrate <=> cis-Aconitate + H2O (R01325, EC 4.2.1.3). Catalysed by aconitate hydratase: VAB18032_25780. Then: Isocitrate <=> cis-Aconitate + H2O (R01900, EC 4.2.1.3). Catalysed by aconitate hydratase: VAB18032_25780. Alternatively: Citrate <=> Isocitrate (R01324, EC 4.2.1.3). Catalysed by aconitate hydratase: VAB18032_25780.
Step 3: Isocitrate => 2-Oxoglutarate. Isocitrate + NADP+ <=> Oxalosuccinate + NADPH + H+ (R01899, EC 1.1.1.42). Catalysed by isocitrate dehydrogenase: VAB18032_00465. Then: Oxalosuccinate <=> 2-Oxoglutarate + CO2 (R00268, EC 1.1.1.42). Catalysed by isocitrate dehydrogenase: VAB18032_00465. Alternatively: Isocitrate + NADP+ <=> 2-Oxoglutarate + CO2 + NADPH + H+ (R00267, EC 1.1.1.42). Catalysed by isocitrate dehydrogenase: VAB18032_00465.

Reaction sequence 8:
Step 1: L-Glutamate => L-Glutamyl 5-phosphate. ATP + L-Glutamate <=> ADP + L-Glutamyl 5-phosphate (R00239, EC 2.7.2.11). Catalysed by glutamate 5-kinase: VAB18032_01395.
Step 2: L-Glutamyl 5-phosphate => L-Glutamate 5-semialdehyde. L-Glutamate 5-semialdehyde + Orthophosphate + NADP+ <=> L-Glutamyl 5-phosphate + NADPH + H+ (R03313, EC 1.2.1.41). Catalysed by glutamate-5-semialdehyde dehydrogenase: proA (VAB18032_01400).
Step 3: L-Glutamate 5-semialdehyde => (S)-1-Pyrroline-5-carboxylate. L-Glutamate 5-semialdehyde <=> (S)-1-Pyrroline-5-carboxylate + H2O (R03314). Non-enzymatic.
Step 4: (S)-1-Pyrroline-5-carboxylate => L-Proline. L-Proline + NADP+ <=> (S)-1-Pyrroline-5-carboxylate + NADPH + H+ (R01251, EC 1.5.1.2). Catalysed by pyrroline-5-carboxylate reductase: VAB18032_27041.

Reaction sequence 9:
Step 1: Carbamoyl phosphate + L-Ornithine => L-Citrulline. Carbamoyl phosphate + L-Ornithine <=> Orthophosphate + L-Citrulline (R01398, EC 2.1.3.3). Catalysed by ornithine carbamoyltransferase: VAB18032_15240.
Step 2: L-Citrulline + L-Aspartate => N-(L-Arginino)succinate. ATP + L-Citrulline + L-Aspartate <=> AMP + Diphosphate + N-(L-Arginino)succinate (R01954, EC 6.3.4.5). Catalysed by argininosuccinate synthase: VAB18032_14215, VAB18032_23270.
Step 3: N-(L-Arginino)succinate => L-Arginine + Fumarate. N-(L-Arginino)succinate <=> Fumarate + L-Arginine (R01086, EC 4.3.2.1). Catalysed by argininosuccinate lyase: VAB18032_09130, VAB18032_15250, VAB18032_22190.

Reaction sequence 10:
Step 1: L-Serine + L-Homocysteine => L-Cystathionine. L-Serine + L-Homocysteine <=> L-Cystathionine + H2O (R01290, EC 4.2.1.22). Catalysed by cystathionine beta-synthase: VAB18032_09295.
Step 2: L-Cystathionine => L-Cysteine. L-Cystathionine + H2O <=> L-Cysteine + Ammonia + 2-Oxobutanoate (R01001, EC 4.4.1.1). Catalysed by cystathionine gamma-lyase: VAB18032_11365.

Reaction sequence 11 (genes listed for only part of it):
Step 1: L-Aspartate => 4-Phospho-L-aspartate. Reaction R00480 (VAB18032_03170), as in step 1 of reaction sequence 2.
Step 2: 4-Phospho-L-aspartate => L-Aspartate 4-semialdehyde. Reaction R02291 (VAB18032_03165, VAB18032_29131), as in step 2 of reaction sequence 2.
Step 3: L-Aspartate 4-semialdehyde => L-Homoserine. Reaction R01773 (VAB18032_29701), as in step 3 of reaction sequence 4. Alternatively: Reaction R01775 (VAB18032_29701), as in step 3 of reaction sequence 4.
Step 4: L-Homoserine => O-Succinyl-L-homoserine. Succinyl-CoA + L-Homoserine <=> CoA + O-Succinyl-L-homoserine (R01777, EC 2.3.1.46). Catalysed by homoserine O-acetyltransferase/O-succinyltransferase: VAB18032_08335.
Step 5: O-Succinyl-L-homoserine => L-Cystathionine. O-Succinyl-L-homoserine + L-Cysteine <=> L-Cystathionine + Succinate (R03260, EC 2.5.1.48). Catalysed by cystathionine gamma-synthase: VAB18032_09340.
Step 6: From the product of step 3: L-Homoserine => O-Phospho-L-homoserine. Reaction R01771 (VAB18032_29676), as in step 4 of reaction sequence 4.
Step 7: O-Phospho-L-homoserine => L-Cystathionine. Reaction R13363. No gene is listed for this step.
Step 8: L-Cystathionine => L-Homocysteine. Reaction R01286. No gene is listed for this step.
Step 9: L-Homocysteine => L-Methionine. 5-Methyltetrahydrofolate + L-Homocysteine <=> Tetrahydrofolate + L-Methionine (R00946, EC 2.1.1.13). Catalysed by 5-methyltetrahydrofolate--homocysteine methyltransferase: VAB18032_22930. Alternatively: 5-Methyltetrahydropteroyltri-L-glutamate + L-Homocysteine <=> Tetrahydropteroyltri-L-glutamate + L-Methionine (R04405, EC 2.1.1.14). Catalysed by 5-methyltetrahydropteroyltriglutamate--homocysteine methyltransferase: VAB18032_17165.

Reaction sequence 12 (genes listed for only part of it):
Step 1: 5-Phospho-alpha-D-ribose 1-diphosphate => 1-(5-Phospho-D-ribosyl)-ATP. 1-(5-Phospho-D-ribosyl)-ATP + Diphosphate <=> ATP + 5-Phospho-alpha-D-ribose 1-diphosphate (R01071, EC 2.4.2.17). Catalysed by ATP phosphoribosyltransferase: hisG (VAB18032_15145).
Step 2: 1-(5-Phospho-D-ribosyl)-ATP => Phosphoribosyl-AMP. 1-(5-Phospho-D-ribosyl)-ATP + H2O <=> Phosphoribosyl-AMP + Diphosphate (R04035, EC 3.6.1.31). Catalysed by phosphoribosyl-ATP pyrophosphohydrolase: hisE (VAB18032_15140).
Step 3: Phosphoribosyl-AMP => 5-(5-Phospho-D-ribosylaminoformimino)-1-(5-phosphoribosyl)-imidazole-4-carboxamide. Reaction R04037. No gene is listed for this step.
Step 4: 5-(5-Phospho-D-ribosylaminoformimino)-1-(5-phosphoribosyl)-imidazole-4-carboxamide <=> N-(5'-Phospho-D-1'-ribulosylformimino)-5-amino-1-(5''-phospho-D-ribosyl)-4-imidazolecarboxamide (R04640, EC 5.3.1.16). Catalysed by phosphoribosyl isomerase A: VAB18032_26686.
Step 5: N-(5'-Phospho-D-1'-ribulosylformimino)-5-amino-1-(5''-phospho-D-ribosyl)-4-imidazolecarboxamide => D-erythro-1-(Imidazol-4-yl)glycerol 3-phosphate. N-(5'-Phospho-D-1'-ribulosylformimino)-5-amino-1-(5''-phospho-D-ribosyl)-4-imidazolecarboxamide + L-Glutamine <=> D-erythro-1-(Imidazol-4-yl)glycerol 3-phosphate + 1-(5'-Phosphoribosyl)-5-amino-4-imidazolecarboxamide + L-Glutamate (R04558, EC 4.3.2.10). Catalysed by imidazole glycerol-phosphate synthase subunit HisF: VAB18032_26681; imidazole glycerol-phosphate synthase subunit HisH: hisH (VAB18032_26696).
Step 6: D-erythro-1-(Imidazol-4-yl)glycerol 3-phosphate => 3-(Imidazol-4-yl)-2-oxopropyl phosphate. D-erythro-1-(Imidazol-4-yl)glycerol 3-phosphate <=> 3-(Imidazol-4-yl)-2-oxopropyl phosphate + H2O (R03457, EC 4.2.1.19). Catalysed by imidazoleglycerol-phosphate dehydratase: hisB (VAB18032_26706).
Step 7: 3-(Imidazol-4-yl)-2-oxopropyl phosphate => L-Histidinol phosphate. L-Histidinol phosphate + 2-Oxoglutarate <=> 3-(Imidazol-4-yl)-2-oxopropyl phosphate + L-Glutamate (R03243, EC 2.6.1.9). Catalysed by histidinol-phosphate aminotransferase: VAB18032_02565, VAB18032_26711, VAB18032_28861.
Step 8: L-Histidinol phosphate => L-Histidinol. L-Histidinol phosphate + H2O <=> L-Histidinol + Orthophosphate (R03013, EC 3.1.3.15). Catalysed by histidinol-phosphatase: VAB18032_00050.
Step 9: L-Histidinol => L-Histidinal. L-Histidinol + NAD+ <=> L-Histidinal + NADH + H+ (R03012, EC 1.1.1.23). Catalysed by histidinol dehydrogenase: hisD (VAB18032_26716).
Step 10: L-Histidinal => L-Histidine. L-Histidinal + H2O + NAD+ <=> L-Histidine + NADH + H+ (R01163, EC 1.1.1.23). Catalysed by histidinol dehydrogenase: hisD.

Reaction sequence 13 (genes listed for only part of it):
Step 1: Phosphoenolpyruvate + D-Erythrose 4-phosphate => 2-Dehydro-3-deoxy-D-arabino-heptonate 7-phosphate. Phosphoenolpyruvate + D-Erythrose 4-phosphate + H2O <=> 2-Dehydro-3-deoxy-D-arabino-heptonate 7-phosphate + Orthophosphate (R01826, EC 2.5.1.54). Catalysed by 3-deoxy-7-phosphoheptulonate synthase: VAB18032_26996, VAB18032_29156; 3-deoxy-7-phosphoheptulonate synthase: VAB18032_22115.
Step 2: 2-Dehydro-3-deoxy-D-arabino-heptonate 7-phosphate => 3-Dehydroquinate. 2-Dehydro-3-deoxy-D-arabino-heptonate 7-phosphate <=> 3-Dehydroquinate + Orthophosphate (R03083, EC 4.2.3.4). Catalysed by 3-dehydroquinate synthase: aroB (VAB18032_14955).
Step 3: 3-Dehydroquinate => 3-Dehydroshikimate. 3-Dehydroquinate <=> 3-Dehydroshikimate + H2O (R03084, EC 4.2.1.10). Catalysed by 3-dehydroquinate dehydratase II: VAB18032_14960.
Step 4: 3-Dehydroshikimate => Shikimate. Reaction R02413. No gene is listed for this step.
Step 5: Shikimate => Shikimate 3-phosphate. ATP + Shikimate <=> ADP + Shikimate 3-phosphate (R02412, EC 2.7.1.71). Catalysed by shikimate kinase: aroK (VAB18032_14940).
Step 6: Shikimate 3-phosphate => 5-O-(1-Carboxyvinyl)-3-phosphoshikimate. Phosphoenolpyruvate + Shikimate 3-phosphate <=> Orthophosphate + 5-O-(1-Carboxyvinyl)-3-phosphoshikimate (R03460, EC 2.5.1.19). Catalysed by 3-phosphoshikimate 1-carboxyvinyltransferase: VAB18032_00040.
Step 7: 5-O-(1-Carboxyvinyl)-3-phosphoshikimate => Chorismate. 5-O-(1-Carboxyvinyl)-3-phosphoshikimate <=> Chorismate + Orthophosphate (R01714, EC 4.2.3.5). Catalysed by chorismate synthase: VAB18032_14935.

Reaction sequence 14:
Step 1: Chorismate => Anthranilate. Chorismate + Ammonia <=> Anthranilate + Pyruvate + H2O (R00985, EC 4.1.3.27). Catalysed by anthranilate synthase component I: VAB18032_26601. Alternatively: Chorismate + L-Glutamine <=> Anthranilate + Pyruvate + L-Glutamate (R00986, EC 4.1.3.27). Catalysed by anthranilate synthase component I: VAB18032_26601.
Step 2: Anthranilate => N-(5-Phospho-D-ribosyl)anthranilate. N-(5-Phospho-D-ribosyl)anthranilate + Diphosphate <=> Anthranilate + 5-Phospho-alpha-D-ribose 1-diphosphate (R01073, EC 2.4.2.18). Catalysed by anthranilate phosphoribosyltransferase: trpD (VAB18032_27241).
Step 3: N-(5-Phospho-D-ribosyl)anthranilate <=> 1-(2-Carboxyphenylamino)-1-deoxy-D-ribulose 5-phosphate (R03509, EC 5.3.1.24). Catalysed by phosphoribosyl isomerase A: VAB18032_26686.
Step 4: 1-(2-Carboxyphenylamino)-1-deoxy-D-ribulose 5-phosphate => Indoleglycerol phosphate. 1-(2-Carboxyphenylamino)-1-deoxy-D-ribulose 5-phosphate <=> Indoleglycerol phosphate + CO2 + H2O (R03508, EC 4.1.1.48). Catalysed by indole-3-glycerol phosphate synthase: VAB18032_26586.
Step 5: Indoleglycerol phosphate => L-Tryptophan. L-Serine + Indoleglycerol phosphate <=> L-Tryptophan + D-Glyceraldehyde 3-phosphate + H2O (R02722, EC 4.2.1.20). Catalysed by tryptophan synthase alpha chain: VAB18032_03115, trpA (VAB18032_26576); tryptophan synthase beta chain: VAB18032_03110, VAB18032_26581.

Reaction sequence 15:
Step 1: Chorismate <=> Prephenate (R01715, EC 5.4.99.5). Catalysed by chorismate mutase: VAB18032_00595.
Step 2: Prephenate => Phenylpyruvate. Prephenate <=> Phenylpyruvate + H2O + CO2 (R01373, EC 4.2.1.51). Catalysed by prephenate dehydratase: VAB18032_04085.
Step 3: Phenylpyruvate => L-Phenylalanine. L-Phenylalanine + 2-Oxoglutarate <=> Phenylpyruvate + L-Glutamate (R00694, EC 2.6.1.9). Catalysed by histidinol-phosphate aminotransferase: VAB18032_02565, VAB18032_26711, VAB18032_28861.

Reaction sequence 16:
Step 1: Chorismate => Prephenate. Reaction R01715 (VAB18032_00595), as in step 1 of reaction sequence 15.
Step 2: Prephenate => 3-(4-Hydroxyphenyl)pyruvate. Prephenate + NAD+ <=> 3-(4-Hydroxyphenyl)pyruvate + CO2 + NADH + H+ (R01728, EC 1.3.1.12). Catalysed by prephenate dehydrogenase: VAB18032_00275.
Step 3: 3-(4-Hydroxyphenyl)pyruvate => L-Tyrosine. L-Tyrosine + 2-Oxoglutarate <=> 3-(4-Hydroxyphenyl)pyruvate + L-Glutamate (R00734, EC 2.6.1.9). Catalysed by histidinol-phosphate aminotransferase: VAB18032_02565, VAB18032_26711, VAB18032_28861.

Reaction sequence 17 (genes listed for only part of it):
Step 1: Pyruvate => (R)-2-Methylmalate. Reaction R07399. No gene is listed for this step.
Step 2: (R)-2-Methylmalate => 2-Methylmaleate. (R)-2-Methylmalate <=> 2-Methylmaleate + H2O (R03896, EC 4.2.1.35). Catalysed by 3-isopropylmalate/(R)-2-methylmalate dehydratase large subunit: VAB18032_11315; 3-isopropylmalate/(R)-2-methylmalate dehydratase small subunit: leuD (VAB18032_11320).
Step 3: 2-Methylmaleate => D-erythro-3-Methylmalate. 2-Methylmaleate + H2O <=> D-erythro-3-Methylmalate (R03898, EC 4.2.1.35). Catalysed by 3-isopropylmalate/(R)-2-methylmalate dehydratase large subunit: VAB18032_11315; 3-isopropylmalate/(R)-2-methylmalate dehydratase small subunit: leuD.
Step 4: D-erythro-3-Methylmalate => 2-Oxobutanoate. 2-Oxobutanoate + CO2 + NADH + H+ <=> D-erythro-3-Methylmalate + NAD+ (R00994, EC 1.1.1.85). Catalysed by 3-isopropylmalate dehydrogenase: VAB18032_11225.

Reaction sequence 18 (genes listed for only part of it):
Step 1: 3-Phospho-D-glycerate <=> 3-Phosphonooxypyruvate. 3-Phospho-D-glycerate + NAD+ <=> 3-Phosphonooxypyruvate + NADH + H+ (R01513, EC 1.1.1.95). Catalysed by D-3-phosphoglycerate dehydrogenase / 2-oxoglutarate reductase: VAB18032_11210.
Step 2: 3-Phosphonooxypyruvate <=> O-Phospho-L-serine. O-Phospho-L-serine + 2-Oxoglutarate <=> 3-Phosphonooxypyruvate + L-Glutamate (R04173, EC 2.6.1.52). Catalysed by phosphoserine aminotransferase: VAB18032_06625.
Step 3: O-Phospho-L-serine => L-Serine. Reaction R00582. No gene is listed for this step.

Reaction sequence 19 (genes listed for only part of it):
Step 1: D-Ribulose 5-phosphate + Formaldehyde <=> D-arabino-Hex-3-ulose 6-phosphate. Reaction R05338. No gene is listed for this step.
Step 2: D-arabino-Hex-3-ulose 6-phosphate <=> D-Fructose 6-phosphate. Reaction R05339. No gene is listed for this step.
Step 3: D-Fructose 6-phosphate <=> D-Fructose 1,6-bisphosphate. ATP + D-Fructose 6-phosphate <=> ADP + D-Fructose 1,6-bisphosphate (R00756, EC 2.7.1.11). Catalysed by ATP-dependent phosphofructokinase / diphosphate-dependent phosphofructokinase: VAB18032_27046.
Step 4: D-Fructose 1,6-bisphosphate <=> D-Glyceraldehyde 3-phosphate. D-Fructose 1,6-bisphosphate <=> Glycerone phosphate + D-Glyceraldehyde 3-phosphate (R01068, EC 4.1.2.13). Catalysed by fructose-bisphosphate aldolase, class II: VAB18032_05170.

Further reactions:
- L-Threonine => 2-Oxobutanoate. L-Threonine <=> 2-Oxobutanoate + Ammonia (R00996, EC 4.3.1.19). Catalysed by threonine dehydratase: VAB18032_09350.
- L-Methionine => S-Adenosyl-L-methionine. Orthophosphate + Diphosphate + S-Adenosyl-L-methionine <=> ATP + L-Methionine + H2O (R00177, EC 2.5.1.6). Catalysed by S-adenosylmethionine synthetase: VAB18032_15040, VAB18032_18020.
- S-Adenosyl-L-homocysteine => S-Ribosyl-L-homocysteine. S-Adenosyl-L-homocysteine + H2O <=> S-Ribosyl-L-homocysteine + Adenine (R00194, EC 3.2.2.9). Catalysed by adenosylhomocysteine nucleosidase: VAB18032_13535.
- L-Arginine => L-Ornithine + Urea. L-Arginine + H2O <=> L-Ornithine + Urea (R00551, EC 3.5.3.1). Catalysed by arginase: VAB18032_07860, VAB18032_19255, VAB18032_29396.
- L-Arogenate => L-Phenylalanine. L-Arogenate <=> L-Phenylalanine + H2O + CO2 (R00691, EC 4.2.1.51). Catalysed by prephenate dehydratase: VAB18032_04085.
- O-Acetyl-L-serine + Hydrogen sulfide => L-Cysteine. O-Acetyl-L-serine + Hydrogen sulfide <=> L-Cysteine + Acetate (R00897, EC 2.5.1.47). Catalysed by cysteine synthase: VAB18032_05940.
- D-Ribose 5-phosphate => 5-Phospho-alpha-D-ribose 1-diphosphate. ATP + D-Ribose 5-phosphate <=> AMP + 5-Phospho-alpha-D-ribose 1-diphosphate (R01049, EC 2.7.6.1). Catalysed by ribose-phosphate pyrophosphokinase: VAB18032_08510.
- 3-Methyl-2-oxobutanoic acid => alpha-Isopropylmalate. alpha-Isopropylmalate + CoA <=> Acetyl-CoA + 3-Methyl-2-oxobutanoic acid + H2O (R01213, EC 2.3.3.13). Catalysed by 2-isopropylmalate synthase: VAB18032_03185, VAB18032_11245.
- alpha-Isopropylmalate => (2R,3S)-3-Isopropylmalate. (2R,3S)-3-Isopropylmalate <=> alpha-Isopropylmalate (R10170, EC 4.2.1.33). Catalysed by 3-isopropylmalate/(R)-2-methylmalate dehydratase large subunit: VAB18032_11315; 3-isopropylmalate/(R)-2-methylmalate dehydratase small subunit: leuD.
- (2R,3S)-3-Isopropylmalate => 4-Methyl-2-oxopentanoate. (2R,3S)-3-Isopropylmalate + NAD+ <=> 4-Methyl-2-oxopentanoate + CO2 + NADH + H+ (R10052, EC 1.1.1.85). Catalysed by 3-isopropylmalate dehydrogenase: VAB18032_11225.
- L-Aspartate => L-Asparagine. ATP + L-Aspartate + L-Glutamine + H2O <=> AMP + Diphosphate + L-Asparagine + L-Glutamate (R00578, EC 6.3.5.4). Catalysed by asparagine synthase (glutamine-hydrolysing): VAB18032_03650, VAB18032_09320, VAB18032_18085, VAB18032_23640, VAB18032_25715.
- L-Glutamate => L-Glutamine. ATP + L-Glutamate + Ammonia <=> ADP + Orthophosphate + L-Glutamine (R00253, EC 6.3.1.2). Catalysed by glutamine synthetase: VAB18032_11875, VAB18032_27461, VAB18032_27521.
- L-Glutamine => L-Glutamate. 2 L-Glutamate + NADP+ <=> L-Glutamine + 2-Oxoglutarate + NADPH + H+ (R00114, EC 1.4.1.13). Catalysed by glutamate synthase (NADPH) large chain: VAB18032_26556; glutamate synthase (NADPH) small chain: VAB18032_26551.
- L-Threonine <=> Glycine. L-Threonine <=> Glycine + Acetaldehyde (R00751, EC 4.1.2.48). Catalysed by threonine aldolase: VAB18032_22175, VAB18032_26991.
- Glycine <=> L-Serine. 5,10-Methylenetetrahydrofolate + Glycine + H2O <=> Tetrahydrofolate + L-Serine (R00945, EC 2.1.2.1). Catalysed by glycine hydroxymethyltransferase: VAB18032_23730, VAB18032_29626.
- L-Serine => Pyruvate. L-Serine <=> Pyruvate + Ammonia (R00220, EC 4.3.1.17, 4.3.1.19). Catalysed by L-serine dehydratase: VAB18032_06670; threonine dehydratase: VAB18032_09350.
- (S)-1-Pyrroline-5-carboxylate => L-Proline. L-Proline + NAD+ <=> (S)-1-Pyrroline-5-carboxylate + NADH + H+ (R01248, EC 1.5.1.2). Catalysed by pyrroline-5-carboxylate reductase: VAB18032_27041.
- O-Phospho-L-serine => L-Cysteine. O-Phospho-L-serine + Hydrogen sulfide <=> L-Cysteine + Orthophosphate (R07274, EC 2.5.1.47). Catalysed by cysteine synthase: VAB18032_05940.
- L-Histidinol => L-Histidine. L-Histidinol + 2 NAD+ + H2O <=> L-Histidine + 2 NADH + 2 H+ (R01158, EC 1.1.1.23). Catalysed by histidinol dehydrogenase: hisD.
- L-Leucine <=> 4-Methyl-2-oxopentanoate. L-Leucine + 2-Oxoglutarate <=> 4-Methyl-2-oxopentanoate + L-Glutamate (R01090, EC 2.6.1.42). Catalysed by branched-chain amino acid aminotransferase: VAB18032_11230.

The pathway described above: Biosynthesis of amino acids - Micromonospora maris
KEGG pathway vma01230
Class: Pathway map

This map presents a modular architecture of the biosynthesis pathways of twenty amino acids, which may be viewed as consisting of the core part and its extensions. The core part is the KEGG module for conversion of three-carbon compounds from glyceraldehyde-3P to pyruvate, together with the pathways around serine and glycine. This KEGG module is the most conserved one in the KEGG MODULE database and is found in almost all the completely sequenced genomes. The extensions are the pathways containing the reaction modules RM001, RM033, RM032, and RM002 for biosynthesis of branched-chain amino acids (left) and basic amino acids (bottom), and the pathways for biosynthesis of histidine and aromatic amino acids (top right). It is interesting to note that the so-called essential amino acids that cannot be synthesized in human and other organisms generally appear in these extensions. Furthermore, the bottom extension of basic amino acids appears to be most divergent containing multiple pathways for lysine biosynthesis and multiple gene sets for arginine biosynthesis.

Modules complete in this genome:
- Valine/isoleucine biosynthesis, pyruvate => valine / 2-oxobutanoate => isoleucine (M00019)
- Ornithine biosynthesis, glutamate => ornithine (M00028)
- Cysteine biosynthesis, homocysteine + serine => cysteine (M00338)
- Citrate cycle, first carbon oxidation, oxaloacetate => 2-oxoglutarate (M00010)
- Glycolysis, core module involving three-carbon compounds (M00002)
- PRPP biosynthesis, ribose-5P => PRPP (M00005)
- Pentose phosphate pathway, non-oxidative phase, fructose-6P => ribose-5P (M00007)
- Proline biosynthesis, glutamate => proline (M00015)
- Lysine biosynthesis, succinyl-DAP pathway, aspartate => lysine (M00016)
- Threonine biosynthesis, aspartate => homoserine => threonine (M00018)
- Isoleucine biosynthesis, threonine => 2-oxobutanoate => isoleucine (M00570)
- Leucine biosynthesis, 2-oxoisovalerate => 2-oxoisocaproate (M00432)
- Arginine biosynthesis, ornithine => arginine (M00844)
